One subsystem of EMBL GEMs Rhodopseudomonas palustris CGA009, a genome-scale metabolic model of Rhodopseudomonas palustris CGA009: 131 reactions and 87 genes (part 1 of 2).
The model file names no subsystems; reactions are grouped by the subsystem or pathway that their identifiers have in BiGG, VMH, KEGG or MetaCyc, so a group may be only a fragment of its pathway.

1. 2-Acyl-sn-glycero-3-phosphoglycerol (n-C12:0) transporter via facilitated diffusion (periplasm)
   2-Acyl-sn-glycero-3-phosphoglycerol (n-C12:0) [periplasm] → 2-Acyl-sn-glycero-3-phosphoglycerol (n-C12:0) [cytosol]

2. 2-Acyl-sn-glycero-3-phosphoglycerol (n-C14:0) transporter via facilitated diffusion (periplasm)
   2-Acyl-sn-glycero-3-phosphoglycerol (n-C14:0) [periplasm] → 2-Acyl-sn-glycero-3-phosphoglycerol (n-C14:0) [cytosol]

3. 2-Acyl-sn-glycero-3-phosphoglycerol (n-C14:1) transporter via facilitated diffusion (periplasm)
   2-Acyl-sn-glycero-3-phosphoglycerol (n-C14:1) [periplasm] → 2-Acyl-sn-glycero-3-phosphoglycerol (n-C14:1) [cytosol]

4. 2-Acyl-sn-glycero-3-phosphoglycerol (n-C16:0) transporter via facilitated diffusion (periplasm)
   2-Acyl-sn-glycero-3-phosphoglycerol (n-C16:0) [periplasm] → 2-Acyl-sn-glycero-3-phosphoglycerol (n-C16:0) [cytosol]

5. 2-Acyl-sn-glycero-3-phosphoglycerol (n-C16:1) transporter via facilitated diffusion (periplasm)
   2-Acyl-sn-glycero-3-phosphoglycerol (n-C16:1) [periplasm] → 2-Acyl-sn-glycero-3-phosphoglycerol (n-C16:1) [cytosol]

6. 2-Acyl-sn-glycero-3-phosphoglycerol (n-C18:0) transporter via facilitated diffusion (periplasm)
   2-Acyl-sn-glycero-3-phosphoglycerol (n-C18:0) [periplasm] → 2-Acyl-sn-glycero-3-phosphoglycerol (n-C18:0) [cytosol]

7. 2-Acyl-sn-glycero-3-phosphoglycerol (n-C18:1) transporter via facilitated diffusion (periplasm)
   2-Acyl-sn-glycero-3-phosphoglycerol (n-C18:1) [periplasm] → 2-Acyl-sn-glycero-3-phosphoglycerol (n-C18:1) [cytosol]

8. 2DHGLCNkt tpp
   H+ [periplasm] + 2-Dehydro-D-gluconate [periplasm] → H+ [cytosol] + 2-Dehydro-D-gluconate [cytosol]

9. 3,4DHBZ1t LPAREN pp RPAREN
   H+ [periplasm] + 3,4-Dihydroxybenzoate [periplasm] ⇌ H+ [cytosol] + 3,4-Dihydroxybenzoate [cytosol]

10. Na+/Isovalerate symport (periplasm)
   Sodium [periplasm] + 3-Methylbutanoic acid [periplasm] → Sodium [cytosol] + 3-Methylbutanoic acid [cytosol]

11. 4 hydroxyphenylacetate transport in via proton symport periplasm
   H+ [periplasm] + 4-Hydroxyphenylacetate [periplasm] → H+ [cytosol] + 4-Hydroxyphenylacetate [cytosol]
   Genes: phnF [WP_011156263_1]

12. Acetate reversible transport via proton symport (periplasm)
   Acetate [periplasm] + H+ [periplasm] ⇌ Acetate [cytosol] + H+ [cytosol]
   Genes: I8G32_RS12570 [WP_011157998_1]

13. D-alanyl-D-alanine (DalaDala) transport via ABC system (periplasm)
   ATP [cytosol] + H2O [cytosol] + D-Alanyl-D-alanine [periplasm] → ADP [cytosol] + D-Alanyl-D-alanine [cytosol] + H+ [cytosol] + Phosphate [cytosol]
   Genes: (I8G32_RS00520 [WP_011155672_1] and phnK [WP_011156258_1] and I8G32_RS07400 [WP_011157011_1] and I8G32_RS11945 [WP_011157880_1]) or (I8G32_RS00520 [WP_011155672_1] and phnK [WP_011156258_1] and I8G32_RS07385 [WP_011157008_1] and I8G32_RS07400 [WP_011157011_1] and I8G32_RS11945 [WP_011157880_1]) or (I8G32_RS00520 [WP_011155672_1] and phnK [WP_011156258_1] and I8G32_RS07385 [WP_011157008_1] and I8G32_RS07400 [WP_011157011_1] and I8G32_RS13600 [WP_011158196_1]) or (I8G32_RS00520 [WP_011155672_1] and I8G32_RS07385 [WP_011157008_1] and I8G32_RS13600 [WP_011158196_1] and I8G32_RS00515 [WP_042440657_1] and WP_042441455.1)

14. L-arginine transport via ABC system (periplasm), EC 3.6.3.21
   ATP [cytosol] + H2O [cytosol] + L-Arginine [periplasm] → ADP [cytosol] + L-Arginine [cytosol] + H+ [cytosol] + Phosphate [cytosol]
   Genes: I8G32_RS13145 [WP_011158110_1] and I8G32_RS13150 [WP_011158111_1] and I8G32_RS13160 [WP_011158113_1] and I8G32_RS13520 [WP_011158180_1]

15. Arginine/agmatine antiport (periplasm)
   Agmatine [cytosol] + L-Arginine [periplasm] ⇌ L-Arginine [cytosol] + Agmatine [periplasm]

16. Arsenite transporter via sodium antiport (periplasm)
   Arsenite [cytosol] + Sodium [periplasm] → Sodium [cytosol] + Arsenite [periplasm]
   Genes: arsB [WP_042441211_1]

17. Arsenite efflux via ATP hydrolysis (periplasm), EC 3.6.3.16
   Arsenite [cytosol] + ATP [cytosol] + H2O [cytosol] → ADP [cytosol] + H+ [cytosol] + Phosphate [cytosol] + Arsenite [periplasm]
   Genes: WP_011157811.1

18. L-aspartate transport via ABC system (periplasm), EC 3.6.3.21
   ATP [cytosol] + H2O [cytosol] + L-Aspartate [periplasm] → ADP [cytosol] + L-Aspartate [cytosol] + H+ [cytosol] + Phosphate [cytosol]
   Genes: I8G32_RS13145 [WP_011158110_1] and I8G32_RS13150 [WP_011158111_1] and I8G32_RS13160 [WP_011158113_1] and I8G32_RS13520 [WP_011158180_1]

19. Aspartate transport via proton symport (2 H) (periplasm)
   L-Aspartate [periplasm] + 2 H+ [periplasm] → L-Aspartate [cytosol] + 2 H+ [cytosol]
   Genes: I8G32_RS12570 [WP_011157998_1]

20. Butanesulfonate transport via ABC system (periplasm)
   ATP [cytosol] + H2O [cytosol] + Butanesulfonate [periplasm] → ADP [cytosol] + Butanesulfonate [cytosol] + H+ [cytosol] + Phosphate [cytosol]
   Genes: (I8G32_RS13420 [WP_011158160_1] and ssuC [WP_011158161_1] and I8G32_RS13435 [WP_011158163_1]) or (I8G32_RS13420 [WP_011158160_1] and ssuC [WP_011158161_1] and I8G32_RS13460 [WP_011158168_1])

21. Benzoate transport in via proton symport (periplasm)
   H+ [periplasm] + Benzoate [periplasm] → H+ [cytosol] + Benzoate [cytosol]
   Genes: I8G32_RS12570 [WP_011157998_1]

22. Calcium transport via ABC system (periplasm), EC 3.6.3.8
   ATP [cytosol] + H2O [cytosol] + Calcium [periplasm] → ADP [cytosol] + Calcium [cytosol] + H+ [cytosol] + Phosphate [cytosol]
   Genes: I8G32_RS06425 [WP_011156823_1]

23. Catechol transport via diffusion   periplasm
   Catechol [periplasm] ⇌ Catechol [cytosol]

24. L-Cysteinylglycine (Cys-Gly) transport via ABC system (periplasm)
   ATP [cytosol] + H2O [cytosol] + Cys-Gly [periplasm] → ADP [cytosol] + Cys-Gly [cytosol] + H+ [cytosol] + Phosphate [cytosol]
   Genes: (I8G32_RS00520 [WP_011155672_1] and phnK [WP_011156258_1] and I8G32_RS07400 [WP_011157011_1] and I8G32_RS11945 [WP_011157880_1]) or (I8G32_RS00520 [WP_011155672_1] and phnK [WP_011156258_1] and I8G32_RS07385 [WP_011157008_1] and I8G32_RS07400 [WP_011157011_1] and I8G32_RS11945 [WP_011157880_1]) or (I8G32_RS00520 [WP_011155672_1] and phnK [WP_011156258_1] and I8G32_RS07385 [WP_011157008_1] and I8G32_RS07400 [WP_011157011_1] and I8G32_RS13600 [WP_011158196_1]) or (I8G32_RS00520 [WP_011155672_1] and I8G32_RS07385 [WP_011157008_1] and I8G32_RS13600 [WP_011158196_1] and I8G32_RS00515 [WP_042440657_1] and WP_042441455.1)

25. CO2 transporter via diffusion (periplasm)
   CO2 [periplasm] ⇌ CO2 [cytosol]
   Genes: none (spontaneous)

26. Conyferyl alcohol transport via diffusion   periplasm
   Coniferol [periplasm] ⇌ Coniferol [cytosol]

27. L-carnitine outward transport (H+ antiport)
   L-Carnitine [periplasm] + H+ [periplasm] ⇌ L-Carnitine [cytosol] + H+ [cytosol]
   Genes: I8G32_RS04350 [WP_011156602_1]

28. L-cysteine export via facilitated transport
   L-Cysteine [cytosol] → L-Cysteine [periplasm]
   Genes: I8G32_RS10405 [WP_011157589_1] or I8G32_RS15330 [WP_011158525_1] or I8G32_RS22175 [WP_042441294_1]

29. D-alanine transport in via proton symport (periplasm)
   D-Alanine [periplasm] + H+ [periplasm] → D-Alanine [cytosol] + H+ [cytosol]

30. Deoxyguanosine transport in via proton symport (periplasm)
   Deoxyguanosine [periplasm] + H+ [periplasm] → Deoxyguanosine [cytosol] + H+ [cytosol]

31. D-lactate transport via proton symport (periplasm)
   H+ [periplasm] + D-Lactate [periplasm] ⇌ H+ [cytosol] + D-Lactate [cytosol]
   Genes: I8G32_RS05795 [WP_011156700_1]

32. Ethanesulfonate transport via ABC system (periplasm)
   ATP [cytosol] + H2O [cytosol] + Ethanesulfonate [periplasm] → ADP [cytosol] + Ethanesulfonate [cytosol] + H+ [cytosol] + Phosphate [cytosol]
   Genes: (I8G32_RS13410 [WP_011158158_1] and I8G32_RS13420 [WP_011158160_1] and ssuC [WP_011158161_1]) or (I8G32_RS13420 [WP_011158160_1] and ssuC [WP_011158161_1] and I8G32_RS13435 [WP_011158163_1]) or (I8G32_RS13420 [WP_011158160_1] and ssuC [WP_011158161_1] and I8G32_RS13460 [WP_011158168_1])

33. Ethanol reversible transport via diffusion (periplasm)
   Ethanol [periplasm] ⇌ Ethanol [cytosol]
   Genes: none (spontaneous)

34. Fatty-acid--CoA ligase (isobutanoate transport via vectoral Co-A coupling)
   ATP [cytosol] + CoA [cytosol] + H+ [periplasm] + Isobutyrate [periplasm] → AMP [cytosol] + H+ [cytosol] + Diphosphate [cytosol] + Isobutyryl-CoA [cytosol]

35. Enterochelin transport (secretion)
   Enterochelin [cytosol] + H+ [periplasm] → H+ [cytosol] + Enterochelin [periplasm]

36. Fumarate transport via proton symport (2 H) (periplasm)
   Fumarate [periplasm] + 2 H+ [periplasm] → Fumarate [cytosol] + 2 H+ [cytosol]
   Genes: I8G32_RS12570 [WP_011157998_1]

37. Sn-glycerol-3-phosphocholine transport via ABC system (periplasm)
   ATP [cytosol] + H2O [cytosol] + Sn-Glycero-3-phosphocholine [periplasm] → ADP [cytosol] + Sn-Glycero-3-phosphocholine [cytosol] + H+ [cytosol] + Phosphate [cytosol]
   Genes: ugpE [WP_011155627_1] and ugpA [WP_011155628_1] and I8G32_RS17855 [WP_011159012_1] and ugpB [WP_011160320_1]

38. Sn-glycerol-3-phosphoethanolamine transport via ABC system (periplasm)
   ATP [cytosol] + H2O [cytosol] + Sn-Glycero-3-phosphoethanolamine [periplasm] → ADP [cytosol] + Sn-Glycero-3-phosphoethanolamine [cytosol] + H+ [cytosol] + Phosphate [cytosol]
   Genes: ugpE [WP_011155627_1] and ugpA [WP_011155628_1] and I8G32_RS17855 [WP_011159012_1] and ugpB [WP_011160320_1]

39. Sn-glycerol-3-phosphoglycerol transport via ABC system (periplasm)
   ATP [cytosol] + H2O [cytosol] + Glycerophosphoglycerol [periplasm] → ADP [cytosol] + Glycerophosphoglycerol [cytosol] + H+ [cytosol] + Phosphate [cytosol]
   Genes: ugpE [WP_011155627_1] and ugpA [WP_011155628_1] and I8G32_RS17855 [WP_011159012_1] and ugpB [WP_011160320_1]

40. Sn-glycerol-3-phosphoethanolamine transport via ABC system (periplasm)
   ATP [cytosol] + H2O [cytosol] + Sn-Glycero-3-phospho-1-inositol [periplasm] → ADP [cytosol] + Sn-Glycero-3-phospho-1-inositol [cytosol] + H+ [cytosol] + Phosphate [cytosol]
   Genes: ugpE [WP_011155627_1] and ugpA [WP_011155628_1] and I8G32_RS17855 [WP_011159012_1] and ugpB [WP_011160320_1]

41. Sn-glycerol-3-phosphoserine transport via ABC system (periplasm)
   ATP [cytosol] + H2O [cytosol] + Glycerophosphoserine [periplasm] → ADP [cytosol] + Glycerophosphoserine [cytosol] + H+ [cytosol] + Phosphate [cytosol]
   Genes: ugpE [WP_011155627_1] and ugpA [WP_011155628_1] and I8G32_RS17855 [WP_011159012_1] and ugpB [WP_011160320_1]

42. L-glutamate transport via ABC system (periplasm), EC 3.6.3.21
   ATP [cytosol] + H2O [cytosol] + L-Glutamate [periplasm] → ADP [cytosol] + L-Glutamate [cytosol] + H+ [cytosol] + Phosphate [cytosol]
   Genes: I8G32_RS13145 [WP_011158110_1] and I8G32_RS13150 [WP_011158111_1] and I8G32_RS13160 [WP_011158113_1] and I8G32_RS13520 [WP_011158180_1]

43. Na+/glutamate symport (periplasm)
   L-Glutamate [periplasm] + Sodium [periplasm] → L-Glutamate [cytosol] + Sodium [cytosol]
   Genes: gltS [WP_011157815_1]

44. Sn-Glycerol 2-phosphate transport via ABC system (periplasm)
   ATP [cytosol] + H2O [cytosol] + Glycerol 2-phosphate [periplasm] → ADP [cytosol] + Glycerol 2-phosphate [cytosol] + H+ [cytosol] + Phosphate [cytosol]
   Genes: ugpE [WP_011155627_1] and ugpA [WP_011155628_1] and I8G32_RS17855 [WP_011159012_1] and ugpB [WP_011160320_1]

45. Sn-Glycerol 3-phosphate transport via ABC system (periplasm), EC 3.6.3.20
   ATP [cytosol] + H2O [cytosol] + Glycerol 3-phosphate [periplasm] → ADP [cytosol] + Glycerol 3-phosphate [cytosol] + H+ [cytosol] + Phosphate [cytosol]
   Genes: ugpE [WP_011155627_1] and ugpA [WP_011155628_1] and I8G32_RS17855 [WP_011159012_1] and ugpB [WP_011160320_1]

46. Glycolate transport via proton symport, reversible (periplasm)
   Glycolate [periplasm] + H+ [periplasm] ⇌ Glycolate [cytosol] + H+ [cytosol]
   Genes: I8G32_RS05795 [WP_011156700_1]

47. Glycerol transport via channel (periplasm)
   Glycerol [cytosol] ⇌ Glycerol [periplasm]
   Genes: none (spontaneous)

48. Reduced glutathione via ABC system (periplasm)
   ATP [cytosol] + H2O [cytosol] + Reduced glutathione [periplasm] → ADP [cytosol] + Reduced glutathione [cytosol] + H+ [cytosol] + Phosphate [cytosol]
   Genes: (I8G32_RS06205 [WP_011156780_1] and I8G32_RS07390 [WP_011157009_1] and I8G32_RS07400 [WP_011157011_1] and I8G32_RS11960 [WP_011157883_1]) or (I8G32_RS06205 [WP_011156780_1] and I8G32_RS07390 [WP_011157009_1] and I8G32_RS07400 [WP_011157011_1] and I8G32_RS18995 [WP_011159227_1])

49. H2O transport via diffusion (periplasm)
   H2O [periplasm] ⇌ H2O [cytosol]
   Genes: aqpZ [WP_011158035_1] (can also be spontaneous)

50. Hydrogen transport diffusion (periplasm)
   H2 [periplasm] ⇌ H2 [cytosol]
   Genes: none (spontaneous)

51. Hexanoate transport via proton symport, reversible (periplasm)
   H+ [periplasm] + Hexanoate (n-C6:0) [periplasm] ⇌ H+ [cytosol] + Hexanoate (n-C6:0) [cytosol]

52. L-histidine transport via ABC system (periplasm), EC 3.6.3.21
   ATP [cytosol] + H2O [cytosol] + L-Histidine [periplasm] → ADP [cytosol] + H+ [cytosol] + L-Histidine [cytosol] + Phosphate [cytosol]
   Genes: I8G32_RS13145 [WP_011158110_1] and I8G32_RS13150 [WP_011158111_1] and I8G32_RS13160 [WP_011158113_1] and I8G32_RS13520 [WP_011158180_1]

53. L-histidine reversible transport via proton symport (periplasm)
   H+ [periplasm] + L-Histidine [periplasm] ⇌ H+ [cytosol] + L-Histidine [cytosol]

54. H+/K+ gastric/non-gastric P-ATPase and ABC ATPase (periplasm), EC 3.6.3.12
   ATP [cytosol] + H2O [cytosol] + Potassium [periplasm] → ADP [cytosol] + Potassium [cytosol] + Phosphate [cytosol] + H+ [periplasm]
   Genes: I8G32_RS15450 [WP_011158550_1] and WP_011158551.1 and kdpA [WP_011158552_1]

55. L-isoleucine transport via ABC system (periplasm)
   ATP [cytosol] + H2O [cytosol] + L-Isoleucine [periplasm] → ADP [cytosol] + H+ [cytosol] + L-Isoleucine [cytosol] + Phosphate [cytosol]
   Genes: (I8G32_RS13145 [WP_011158110_1] and I8G32_RS13150 [WP_011158111_1] and I8G32_RS13160 [WP_011158113_1] and I8G32_RS13520 [WP_011158180_1]) or (I8G32_RS06300 [WP_011156799_1] and I8G32_RS19160 [WP_011159259_1] and livM [WP_011159345_1] and I8G32_RS19605 [WP_011159346_1] and I8G32_RS19610 [WP_011159347_1]) or (I8G32_RS06300 [WP_011156799_1] and I8G32_RS19595 [WP_011159344_1] and livM [WP_011159345_1] and I8G32_RS19605 [WP_011159346_1] and I8G32_RS19610 [WP_011159347_1]) or (I8G32_RS06300 [WP_011156799_1] and livM [WP_011159345_1] and I8G32_RS19605 [WP_011159346_1] and I8G32_RS19610 [WP_011159347_1] and I8G32_RS20790 [WP_011159570_1]) or (I8G32_RS19595 [WP_011159344_1] and livM [WP_011159345_1] and I8G32_RS19605 [WP_011159346_1] and I8G32_RS19610 [WP_011159347_1] and I8G32_RS19615 [WP_011159348_1]) or (I8G32_RS19595 [WP_011159344_1] and livM [WP_011159345_1] and I8G32_RS19605 [WP_011159346_1] and I8G32_RS19610 [WP_011159347_1] and I8G32_RS20785 [WP_011159569_1]) or (I8G32_RS20710 [WP_011159554_1] and I8G32_RS20715 [WP_011159555_1] and I8G32_RS20725 [WP_011159557_1] and I8G32_RS20730 [WP_011159558_1] and I8G32_RS20720 [WP_042441258_1])

56. Indole transport via proton symport, irreversible (periplasm)
   H+ [cytosol] + Indole [cytosol] → H+ [periplasm] + Indole [periplasm]
   Genes: I8G32_RS12160 [WP_011157925_1] or (I8G32_RS12160 [WP_011157925_1] and I8G32_RS12165 [WP_011157926_1]) or (I8G32_RS12160 [WP_011157925_1] and I8G32_RS12165 [WP_011157926_1] and I8G32_RS13265 [WP_012496031_1])

57. Isethionate transport via ABC system (periplasm)
   ATP [cytosol] + H2O [cytosol] + Isethionic acid [periplasm] → ADP [cytosol] + H+ [cytosol] + Isethionic acid [cytosol] + Phosphate [cytosol]
   Genes: (I8G32_RS13410 [WP_011158158_1] and I8G32_RS13420 [WP_011158160_1] and ssuC [WP_011158161_1]) or (I8G32_RS13420 [WP_011158160_1] and ssuC [WP_011158161_1] and I8G32_RS13435 [WP_011158163_1]) or (I8G32_RS13420 [WP_011158160_1] and ssuC [WP_011158161_1] and I8G32_RS13460 [WP_011158168_1])

58. KDO(2)-lipid IV A transport via ABC system (periplasm)
   ATP [cytosol] + H2O [cytosol] + KDO(2)-lipid IV(A) [cytosol] → ADP [cytosol] + H+ [cytosol] + Phosphate [cytosol] + KDO(2)-lipid IV(A) [periplasm]
   Genes: I8G32_RS04700 [WP_011156454_1] or I8G32_RS20565 [WP_011159527_1] or WP_085977334.1

59. L-leucine transport via ABC system (periplasm)
   ATP [cytosol] + H2O [cytosol] + L-Leucine [periplasm] → ADP [cytosol] + H+ [cytosol] + L-Leucine [cytosol] + Phosphate [cytosol]
   Genes: (I8G32_RS13145 [WP_011158110_1] and I8G32_RS13150 [WP_011158111_1] and I8G32_RS13160 [WP_011158113_1] and I8G32_RS13520 [WP_011158180_1]) or (I8G32_RS19595 [WP_011159344_1] and livM [WP_011159345_1] and I8G32_RS19605 [WP_011159346_1] and I8G32_RS19610 [WP_011159347_1]) or (I8G32_RS06300 [WP_011156799_1] and I8G32_RS19160 [WP_011159259_1] and livM [WP_011159345_1] and I8G32_RS19605 [WP_011159346_1] and I8G32_RS19610 [WP_011159347_1]) or (I8G32_RS06300 [WP_011156799_1] and I8G32_RS19595 [WP_011159344_1] and livM [WP_011159345_1] and I8G32_RS19605 [WP_011159346_1] and I8G32_RS19610 [WP_011159347_1]) or (I8G32_RS06300 [WP_011156799_1] and livM [WP_011159345_1] and I8G32_RS19605 [WP_011159346_1] and I8G32_RS19610 [WP_011159347_1] and I8G32_RS20790 [WP_011159570_1]) or (I8G32_RS19595 [WP_011159344_1] and livM [WP_011159345_1] and I8G32_RS19605 [WP_011159346_1] and I8G32_RS19610 [WP_011159347_1] and I8G32_RS19615 [WP_011159348_1]) or (I8G32_RS19595 [WP_011159344_1] and livM [WP_011159345_1] and I8G32_RS19605 [WP_011159346_1] and I8G32_RS19610 [WP_011159347_1] and I8G32_RS20785 [WP_011159569_1]) or (I8G32_RS20710 [WP_011159554_1] and I8G32_RS20715 [WP_011159555_1] and I8G32_RS20725 [WP_011159557_1] and I8G32_RS20730 [WP_011159558_1] and I8G32_RS20720 [WP_042441258_1])

60. L-lactate reversible transport via proton symport (periplasm)
   H+ [periplasm] + L-Lactate [periplasm] ⇌ H+ [cytosol] + L-Lactate [cytosol]
   Genes: I8G32_RS05795 [WP_011156700_1]

61. L-lysine transport out via proton antiport (cytoplasm to periplasm)
   L-Lysine [cytosol] + H+ [periplasm] → H+ [cytosol] + L-Lysine [periplasm]
   Genes: I8G32_RS04595 [WP_011156435_1]

62. D-Malate transport via proton symport (2 H) (periplasm)
   2 H+ [periplasm] + D-Malate [periplasm] → 2 H+ [cytosol] + D-Malate [cytosol]
   Genes: I8G32_RS12570 [WP_011157998_1]

63. Malate transport via proton symport (2 H) (periplasm)
   2 H+ [periplasm] + L-Malate [periplasm] → 2 H+ [cytosol] + L-Malate [cytosol]
   Genes: I8G32_RS12570 [WP_011157998_1]

64. Methanol reversible transport via diffusion (periplasm)
   Methanol [periplasm] ⇌ Methanol [cytosol]
   Genes: none (spontaneous)

65. L-methionine transport via ABC system (periplasm)
   ATP [cytosol] + H2O [cytosol] + L-Methionine [periplasm] → ADP [cytosol] + H+ [cytosol] + L-Methionine [cytosol] + Phosphate [cytosol]
   Genes: (I8G32_RS07285 [WP_011156990_1] and I8G32_RS07280 [WP_042440895_1]) or (I8G32_RS07285 [WP_011156990_1] and I8G32_RS07290 [WP_011156991_1] and I8G32_RS07280 [WP_042440895_1]) or (I8G32_RS13145 [WP_011158110_1] and I8G32_RS13150 [WP_011158111_1] and I8G32_RS13160 [WP_011158113_1] and I8G32_RS13520 [WP_011158180_1])

66. Methanesulfonate transport via ABC system (periplasm)
   ATP [cytosol] + H2O [cytosol] + Methanesulfonate [periplasm] → ADP [cytosol] + H+ [cytosol] + Methanesulfonate [cytosol] + Phosphate [cytosol]
   Genes: (I8G32_RS13410 [WP_011158158_1] and I8G32_RS13420 [WP_011158160_1] and ssuC [WP_011158161_1]) or (I8G32_RS13420 [WP_011158160_1] and ssuC [WP_011158161_1] and I8G32_RS13435 [WP_011158163_1]) or (I8G32_RS13420 [WP_011158160_1] and ssuC [WP_011158161_1] and I8G32_RS13460 [WP_011158168_1])

67. Nitrogen exchange, diffusion (periplasm)
   Nitrogen [periplasm] ⇌ Nitrogen [cytosol]

68. Nitrate transport via ABC system (periplasm), EC 3.6.3.26
   ATP [cytosol] + H2O [cytosol] + Nitrate [periplasm] → ADP [cytosol] + H+ [cytosol] + Nitrate [cytosol] + Phosphate [cytosol]
   Genes: I8G32_RS10805 [WP_011157667_1] and I8G32_RS10815 [WP_011157669_1]

69. Nitrate transport in via proton symport (periplasm)
   H+ [periplasm] + Nitrate [periplasm] → H+ [cytosol] + Nitrate [cytosol]
   Genes: I8G32_RS22260 [WP_042441296_1]

70. Oxaloacetate transport via proton symport 2 H  periplasm
   2 H+ [periplasm] + Oxaloacetate [periplasm] → 2 H+ [cytosol] + Oxaloacetate [cytosol]
   Genes: I8G32_RS12570 [WP_011157998_1]

Subsystem: Transport, Inner Membrane